One subsystem of Path2Models BMID000000142317, a genome-scale metabolic model of Corynebacterium urealyticum DSM 7111: 5 reactions and 10 genes.
The model assigns no subsystems; reactions are grouped by the KEGG pathway of their KEGG reaction, so a group may be only a fragment of its pathway. Arrows are two-way because the pipeline did not curate directions.

1. (S)-3-Hydroxybutanoyl-CoA:NAD+ oxidoreductase, EC 1.1.1.157, 1.1.1.211, 1.1.1.35
   H(+) + NADH(2-) + acetoacetyl-CoA(4-) <-> (S)-3-hydroxybutanoyl-CoA(4-) + NAD(+)  (intracellular)
   Genes: CU7111_0185 or CU7111_0577 or CU7111_1327

2. (S)-3-Hydroxybutanoyl-CoA hydro-lyase, EC 4.2.1.-, 4.2.1.116, 4.2.1.17, 4.2.1.55
   H2O + crotonoyl-CoA(4-) <-> (S)-3-hydroxybutanoyl-CoA(4-)  (intracellular)
   Genes: CU7111_0185 or CU7111_1492 or CU7111_1534

3. Butanoyl-CoA:(acceptor) 2,3-oxidoreductase, EC 1.3.1.44, 1.3.8.1, 1.3.99.2
   H(+) + NADH(2-) + crotonoyl-CoA(4-) <-> butanoyl-CoA + NAD(+)  (intracellular)
   Genes: CU7111_1778

4. Acetyl-CoA:acetyl-CoA C-acetyltransferase, EC 2.3.1.16, 2.3.1.9
   CoA + acetoacetyl-CoA(4-) <-> 2 acetyl-CoA(4-)  (intracellular)
   Genes: CU7111_0186 or CU7111_0517 or CU7111_1116

5. Glutaryl-CoA:dihydrolipoamide S-succinyltransferase, EC 2.3.1.61
   dihydrolipoylprotein + glutaryl-CoA(5-) <-> CoA + [Dihydrolipoyllysine-residue succinyltransferase] S-glutaryldihydrolipoyllysine  (intracellular)
   Genes: CU7111_1229

Subsystem: Lysine degradation